I46 (AGStecher/OMM12-Resource): 3-methylbutanol biosynthesis (engineered)
Organism: [Clostridium] innocuum
25 reactions and 12 genes.

- NAD + Ethanol ⇌ H+ + NADH + Acetaldehyde in the cytosol. Ethanol:NAD+ oxidoreductase (EC 1.1.1.1), encoded by QQR24470_1. KEGG R00754; MetaNetX MNXR95725.
- NAD + D-erythro-3-Methylmalate → CO2 + NADH + 2-Oxobutyrate in the cytosol. (2R,3S)-3-methylmalate:NAD+ oxidoreductase (EC 1.1.1.85), encoded by QQR25665_1 or QQR25886_1. KEGG R00994; MetaNetX MNXR106779.
- NAD + Glycerol ⇌ H+ + NADH + D-Glyceraldehyde in the cytosol. Glycerol:NAD+ oxidoreductase (EC 1.1.1.1), encoded by QQR24470_1 or QQR25932_1 or QQR27501_1 or QQR27619_1 or QQR27739_1 or QQR27803_1. KEGG R01036; MetaNetX MNXR95709.
- H2O + Acetyl-CoA + 3-Methyl-2-oxobutanoate → H+ + CoA + 2-Isopropylmalate in the cytosol. acetyl-CoA:3-methyl-2-oxobutanoate C-acetyltransferase (thioester-hydrolysing, carboxymethyl-forming) (EC 2.3.3.13, 4.1.3.12), encoded by QQR28442_1. KEGG R01213; MetaNetX MNXR100879.
- 2-Isopropylmalate ⇌ H2O + 2-Isopropylmaleate in the cytosol. 2-Isopropylmalate hydro-lyase (EC 4.2.1.33), encoded by (QQR25663_1 or QQR25884_1) and QQR25885_1. KEGG R03968; MetaNetX MNXR100826.
- 3-Isopropylmalate ⇌ H2O + 2-Isopropylmaleate in the cytosol. 3-Isopropylmalate hydro-lyase (EC 4.2.1.33), encoded by (QQR25663_1 or QQR25884_1) and QQR25885_1. KEGG R04001; MetaNetX MNXR100827.
- 2-Isopropylmalate ⇌ 3-Isopropylmalate in the cytosol. 3-isopropylmalate dehydratase (EC 4.2.1.33), encoded by (QQR25663_1 or QQR25884_1) and QQR25885_1. KEGG R10170; MetaNetX MNXR113536.
- NAD + 3-Isopropylmalate ⇌ H+ + NADH + 2-isopropyl-3-oxosuccinate in the cytosol. 3-Isopropylmalate:NAD+ oxidoreductase (EC 1.1.1.85), encoded by QQR25665_1 or QQR25886_1. KEGG R04426; MetaNetX MNXR100878.
- NAD + 3-Isopropylmalate → CO2 + NADH + 4MOP in the cytosol. 3-isopropylmalate dehydrogenase (EC 1.1.1.85), encoded by QQR25665_1 or QQR25886_1. KEGG R10052; MetaNetX MNXR113436.
- NAD + Retinol ⇌ H+ + NADH + Retinal in the cytosol. Retinol:NAD+ oxidoreductase (EC 1.1.1.1), encoded by QQR24470_1. KEGG R02124; MetaNetX MNXR103439.
- H+ + NADH + Propanal ⇌ NAD + Optal in the cytosol. Propane-1,3-diol:NAD+ 1-oxidoreductase (EC 1.1.1.1), encoded by QQR24470_1. KEGG R02377; MetaNetX MNXR95727.
- NAD + 2-phenylethanol ⇌ H+ + NADH + alpha-Tolualdehyde in the cytosol. Phenylethylalcohol:NAD+ oxidoreductase (EC 1.1.1.1), encoded by QQR24470_1. KEGG R02611; MetaNetX MNXR95722.
- H+ + 3MOP → CO2 + 2-Methylbutanal in the cytosol. (3S)-3-Methyl-2-oxopentanoate carboxy-lyase (EC 4.1.1.72), no gene assigned. KEGG R03894; MetaNetX MNXR94925.
- NAD + Tyrosol ⇌ H+ + NADH + 4-Hydroxyphenylacetaldehyde in the cytosol. 4-Hydroxyphenylethanol:NAD+ oxidoreductase (EC 1.1.1.1), encoded by QQR24470_1. KEGG R04304; MetaNetX MNXR108795.
- NAD + 5beta-Cholestane-3alpha,7alpha,26-triol ⇌ H+ + NADH + 3alpha,7alpha-Dihydroxy-5beta-cholestan-26-al in the cytosol. rxn03282 (EC 1.1.1.1), encoded by QQR24470_1. KEGG R04805; MetaNetX MNXR109129.
- NAD + 3,4-Dihydroxyphenylethyleneglycol ⇌ H+ + NADH + 3,4-Dihydroxymandelaldehyde in the cytosol. 3,4-Dihydroxyphenylethyleneglycol:NAD+ oxidoreductase (EC 1.1.1.1), encoded by QQR24470_1. KEGG R04880; MetaNetX MNXR94833.
- NAD + Isoamyl alcohol ⇌ H+ + NADH + 3-Methylbutanal in the cytosol. 3-Methylbutanol:NAD(P) oxidoreductase (EC 1.1.1.1), encoded by QQR24470_1. MetaNetX MNXR95720.
- NAD + 1-Naphthalenemethanol ⇌ H+ + NADH + 1-Naphthaldehyde in the cytosol. 1-hydroxymethylnaphthalene:NAD+ oxidoreductase (EC 1.1.1.1), encoded by QQR24470_1. KEGG R06917; MetaNetX MNXR110642.
- NAD + (2-Naphthyl)methanol ⇌ H+ + NADH + 2-Naphthaldehyde in the cytosol. (2-naphthyl)methanol:NAD+ oxidoreductase (EC 1.1.1.1), encoded by QQR24470_1. KEGG R06927; MetaNetX MNXR110652.
- H+ + NADH + Chloral hydrate → H2O + NAD + Trichloroethanol in the cytosol. Trichloroethanol:NAD+ oxidoreductase (EC 1.1.1.1), encoded by QQR24470_1. KEGG R07105; MetaNetX MNXR110813.
- H+ + NADH + Aldophosphamide ⇌ NAD + Alcophosphamide in the cytosol. alcophosphamide:NAD+ oxidoreductase (EC 1.1.1.1), encoded by QQR24470_1. KEGG R08281; MetaNetX MNXR111836.
- NAD + 2-Phenyl-1,3-propanediol monocarbamate ⇌ H+ + NADH + 3-Carbamoyl-2-phenylpropionaldehyde in the cytosol. 2-phenyl-1,3-propanediol monocarbamate:NAD+ oxidoreductase (EC 1.1.1.1), encoded by QQR24470_1. KEGG R08306; MetaNetX MNXR111858.
- NAD + 4-Hydroxy-5-phenyltetrahydro-1,3-oxazin-2-one ⇌ H+ + NADH + 5-Phenyl-1,3-oxazinane-2,4-dione in the cytosol. 4-hydroxy-5-phenyltetrahydro-1,3-oxazin-2-one:NAD+ oxidoreductase (EC 1.1.1.1), encoded by QQR24470_1. KEGG R08310; MetaNetX MNXR111862.
- NAD + trans-3-Chloro-2-propene-1-ol ⇌ H+ + NADH + 3-Chloroallyl aldehyde in the cytosol. trans-3-Chloro-2-propene-1-ol:NAD+ oxidoreductase (EC 1.1.1.1), encoded by QQR24470_1. KEGG R05233; MetaNetX MNXR109409.
- NAD + cis-3-Chloro-2-propene-1-ol ⇌ H+ + NADH + cis-3-Chloroallyl aldehyde in the cytosol. cis-3-Chloro-2-propene-1-ol:NAD+ oxidoreductase (EC 1.1.1.1), encoded by QQR24470_1. KEGG R05234; MetaNetX MNXR109410.